Riboflavin metabolism in an organism or community that the file does not name
Subsystem of P3_G12 (Mvgnu/glyclact), a genome-scale metabolic model of an organism or community that the file does not name. It holds 3 reactions and 3 genes.
The model file names no subsystems; reactions are grouped by the subsystem or pathway that their identifiers have in BiGG, VMH, KEGG or MetaCyc, so a group may be only a fragment of its pathway.

reaction | equation | compartment | EC | gene rule | PMID
ACP1_FMN: Acid phosphatase (FMN) | FMN C17H19N4O9P + H2O => Phosphate + Riboflavin C17H20N4O6 | cytosol | 3.1.3.102, 3.1.3.2 | LHLLFIHP_02976 | -
GTPCII: GTP cyclohydrolase II | GTP + 3 H2O => 2 5 Diamino 6 hydroxy 4 5 phosphoribosylamino pyrimidine + Formate + 2 H+ + Diphosphate | cytosol | - | LHLLFIHP_00226 | -
DHPPDA: Diaminohydroxyphosphoribosylaminopyrimidine deaminase | 2 5 Diamino 6 hydroxy 4 5 phosphoribosylamino pyrimidine + H2O + H+ => 5-Amino-6-(5'-phosphoribosylamino)uracil + Ammonium | cytosol | - | LHLLFIHP_00228 | -

Genes: LHLLFIHP_02976, LHLLFIHP_00228, LHLLFIHP_00226